modelKMX_EST (edkerk/pcSecYeastSpecies): Transport (part 67 of 110)
Organism: an organism or community that the file does not name
21473 reactions and 269 genes.
The model file names no subsystems; reactions are grouped by the subsystem or pathway that their identifiers have in BiGG, VMH, KEGG or MetaCyc, so a group may be only a fragment of its pathway.

11547. KLMA 50368 OG M1 M9 ERAD sec Dsk2p Rad23p Png1p Uba1p complex (KLMA_50368_ERAD7A_sec_Dsk2p_Rad23p_Png1p_Uba1p_complex)
   KLMA 50368 OG M1 M9 misf G6 [cytoplasm] → 22 N-acetyl-alpha-D-glucosamine 1-phosphate [cytoplasm] + 83 D-mannose [endoplasmic reticulum] + KLMA 50368 misfolding [cytoplasm]

11548. KLMA 50368 OG M1 M8 GNG G4 GOG G2 mature LDSV Arf1p Sec3p Sec5p Sec6p Sec8p Sec10p Sec15p Exo70p Exo84p Sec4p Chc1p Clc1p (KLMA_50368_LDSV_sec_Arf1p_Sec3p_Sec5p_Sec6p_Sec8p_Sec10p_Sec15p_Exo70p_Exo84p_Sec4p_Chc1p_Clc1p_complex)
   H2O [cytoplasm] + GTP [cytoplasm] + KLMA 50368 OG M1 M8 GNG G4 GOG G2 mature[Golgi] [Golgi] → H+ [cytoplasm] + phosphate [cytoplasm] + GDP [cytoplasm] + KLMA_50368_folding [cell envelope]

11549. r_0900_3_fwd_complex_formation
   KLMA_50368_folding [cell envelope] → r 0900 3 fwd complex [cytoplasm]

11550. r_0900_3_rvs_complex_formation
   KLMA_50368_folding [cell envelope] → r 0900 3 rvs complex [cytoplasm]

11551. r_0901_3_fwd_complex_formation
   KLMA_50368_folding [cell envelope] → r 0901 3 fwd complex [cytoplasm]

11552. r_0901_3_rvs_complex_formation
   KLMA_50368_folding [cell envelope] → r 0901 3 rvs complex [cytoplasm]

11553. KLMA_50381 Signal peptidase (KLMA_50381_co_translation_TC_sec_SPC_complex)
   H2O [cytoplasm] + KLMA 50381 translocate 3 [cytoplasm] → KLMA_50381 [endoplasmic reticulum] + KLMA_50381_sp [endoplasmic reticulum]

11554. KLMA_50381_ERNG_NG_OSTC_complex ER N-glycosylation (KLMA_50381_ERNG_NG_sec_OSTC_complex)
   3 Glucose(3)Mannose(9)GlucoseNAc(2)-PP-dolichol [endoplasmic reticulum] + KLMA_50381 [endoplasmic reticulum] → 3 dolichyl phosphate[endoplasmic reticulum] + KLMA_50381_G3M9 [endoplasmic reticulum]

11555. KLMA_50381_export sp to cytosol (KLMA_50381_export_sp_to_c)
   KLMA_50381_sp [endoplasmic reticulum] → KLMA 50381 sp [cytoplasm]

11556. KLMA_50381_M9_Survaliancecplx formation of misfoled protein_Yos9p_Hrd1p_Hrd3p (KLMA_50381_ERADL_sec_Sbh1p_Sss1p_Ssh1p_Cdc48p_Ubx2p_Ufd1p_Npl4p_complex)
   8 Ubiquitin for Transfer [cytoplasm] + KLMA_50381_M9_misf_G5 [endoplasmic reticulum] → 8 Ubiquitin [cytoplasm] + KLMA 50381 M9 misf G6 [cytoplasm]

11557. KLMA 50381 M9 ERAD sec Dsk2p Rad23p Png1p Uba1p complex (KLMA_50381_ERAD7A_sec_Dsk2p_Rad23p_Png1p_Uba1p_complex)
   KLMA 50381 M9 misf G6 [cytoplasm] → 6 N-acetyl-alpha-D-glucosamine 1-phosphate [cytoplasm] + 21 D-mannose [endoplasmic reticulum] + KLMA 50381 misfolding [cytoplasm]

11558. KLMA_50390 Signal peptidase (KLMA_50390_co_translation_TC_sec_SPC_complex)
   H2O [cytoplasm] + KLMA 50390 translocate 3 [cytoplasm] → KLMA_50390 [endoplasmic reticulum] + KLMA_50390_sp [endoplasmic reticulum]

11559. KLMA_50390_OG_EROG_Pmt2p_Pmt5p_Pmt1p_Pmt6p_Pmt4p_Pmt3p_complex ER O-glycosylation (KLMA_50390_OG_EROG_sec_Pmt2p_Pmt5p_Pmt1p_Pmt6p_Pmt4p_Pmt3p_complex)
   dolichyl D-mannosyl phosphate [endoplasmic reticulum] + KLMA_50390 [endoplasmic reticulum] → dolichyl phosphate[endoplasmic reticulum] + KLMA_50390_OG_M1 [endoplasmic reticulum]

11560. KLMA_50390_export sp to cytosol (KLMA_50390_export_sp_to_c)
   KLMA_50390_sp [endoplasmic reticulum] → KLMA 50390 sp [cytoplasm]

11561. KLMA 50390 OG M1 ERADM sec Sbh1p Sss1p Ssh1p Cdc48p Ubx2p Ufd1p Npl4p complex (KLMA_50390_ERADM_sec_Sbh1p_Sss1p_Ssh1p_Cdc48p_Ubx2p_Ufd1p_Npl4p_complex)
   8 Ubiquitin for Transfer [cytoplasm] + KLMA_50390_OG_M1_misf_G5 [endoplasmic reticulum] → 8 Ubiquitin [cytoplasm] + KLMA 50390 OG M1 misf G6 [cytoplasm]

11562. KLMA 50390 OG M1 ERAD sec Dsk2p Rad23p Png1p Uba1p complex (KLMA_50390_ERAD7B_sec_Dsk2p_Rad23p_Png1p_Uba1p_complex)
   KLMA 50390 OG M1 misf G6 [cytoplasm] → D-mannose [endoplasmic reticulum] + KLMA 50390 misfolding [cytoplasm]

11563. KLMA 50390 OG M1 GOG G2 mature GLER COPI formation Arf1p Gea1p Gea2p Rer1p Erd2p Cop1p Sec26p Sec27p Sec21p Ret2p Sec28p Ret3p (KLMA_50390_GLER_COPI_formation_sec_Arf1p_Gea1p_Gea2p_Rer1p_Erd2p_Cop1p_Sec26p_Sec27p_Sec21p_Ret2p_Sec28p_Ret3p_complex)
   2 H2O [cytoplasm] + 2 GTP [cytoplasm] + KLMA 50390 OG M1 GOG G2 mature[Golgi] [Golgi] → 2 H+ [cytoplasm] + 2 phosphate [cytoplasm] + 2 GDP [cytoplasm] + KLMA 50390 OG M1 GOG G2 mature COPI G1 [cytoplasm]

11564. KLMA 50390 OG M1 GOG G2 mature GLER COPI uncoating and fission Rer1p Ret2p Cop1p Sec27p Sec21p Bet1p (KLMA_50390_GLER_COPI_uncoating_and_fission_sec_Rer1p_Ret2p_Cop1p_Sec27p_Sec21p_Bet1p_complex)
   KLMA 50390 OG M1 GOG G2 mature COPI G1 [cytoplasm] → KLMA_50390_mature [endoplasmic reticulum]

11565. KLMA_50390_OG_M1_GOG_G2_mature_GLER3_final demand (KLMA_50390_GLER3_Final_demand)
   KLMA_50390_mature [endoplasmic reticulum] → KLMA_50390_folding [endoplasmic reticulum membrane]

11566. r_1173_7_fwd_complex_formation
   KLMA_50390_folding [endoplasmic reticulum membrane] → r 1173 7 fwd complex [cytoplasm]

11567. r_1173_7_rvs_complex_formation
   KLMA_50390_folding [endoplasmic reticulum membrane] → r 1173 7 rvs complex [cytoplasm]

11568. KLMA_50396_Post_translation_PSTA_sec_BIP_NEFS_complex
   9 ATP [cytoplasm] + 9 H2O [cytoplasm] + KLMA 50396 translocate 3 [cytoplasm] → 9 H+ [cytoplasm] + 9 ADP [cytoplasm] + 9 phosphate [cytoplasm] + KLMA_50396 [endoplasmic reticulum]

11569. KLMA_50396_Survaliancecplx formation of misfoled protein_Yos9p_Hrd1p_Hrd3p (KLMA_50396_ERADL_sec_Sbh1p_Sss1p_Ssh1p_Cdc48p_Ubx2p_Ufd1p_Npl4p_complex)
   8 Ubiquitin for Transfer [cytoplasm] + KLMA_50396_misf_G5 [endoplasmic reticulum] → 8 Ubiquitin [cytoplasm] + KLMA 50396 misf G6 [cytoplasm]

11570. KLMA 50396 mature LDSV Arf1p Sec3p Sec5p Sec6p Sec8p Sec10p Sec15p Exo70p Exo84p Sec4p Chc1p Clc1p (KLMA_50396_LDSV_sec_Arf1p_Sec3p_Sec5p_Sec6p_Sec8p_Sec10p_Sec15p_Exo70p_Exo84p_Sec4p_Chc1p_Clc1p_complex)
   H2O [cytoplasm] + GTP [cytoplasm] + KLMA 50396 mature[Golgi] [Golgi] → H+ [cytoplasm] + phosphate [cytoplasm] + GDP [cytoplasm] + KLMA_50396_folding [cell envelope]

11571. r_1405_9_fwd_complex_formation
   KLMA_50396_folding [cell envelope] → r 1405 9 fwd complex [cytoplasm]

11572. r_1405_9_rvs_complex_formation
   KLMA_50396_folding [cell envelope] → r 1405 9 rvs complex [cytoplasm]

11573. r_1418_12_fwd_complex_formation
   KLMA_50396_folding [cell envelope] → r 1418 12 fwd complex [cytoplasm]

11574. r_1418_12_rvs_complex_formation
   KLMA_50396_folding [cell envelope] → r 1418 12 rvs complex [cytoplasm]

11575. r_1423_10_fwd_complex_formation
   KLMA_50396_folding [cell envelope] → r 1423 10 fwd complex [cytoplasm]

11576. r_1423_10_rvs_complex_formation
   KLMA_50396_folding [cell envelope] → r 1423 10 rvs complex [cytoplasm]

11577. r_1428_4_fwd_complex_formation
   KLMA_50396_folding [cell envelope] → r 1428 4 fwd complex [cytoplasm]

11578. r_1428_4_rvs_complex_formation
   KLMA_50396_folding [cell envelope] → r 1428 4 rvs complex [cytoplasm]

11579. r_1432_8_fwd_complex_formation
   KLMA_50396_folding [cell envelope] → r 1432 8 fwd complex [cytoplasm]

11580. r_1432_8_rvs_complex_formation
   KLMA_50396_folding [cell envelope] → r 1432 8 rvs complex [cytoplasm]

11581. r_1438_4_fwd_complex_formation
   KLMA_50396_folding [cell envelope] → r 1438 4 fwd complex [cytoplasm]

11582. r_1438_4_rvs_complex_formation
   KLMA_50396_folding [cell envelope] → r 1438 4 rvs complex [cytoplasm]

11583. r_1449_9_fwd_complex_formation
   KLMA_50396_folding [cell envelope] → r 1449 9 fwd complex [cytoplasm]

11584. r_1449_9_rvs_complex_formation
   KLMA_50396_folding [cell envelope] → r 1449 9 rvs complex [cytoplasm]

11585. r_1480_9_fwd_complex_formation
   KLMA_50396_folding [cell envelope] → r 1480 9 fwd complex [cytoplasm]

11586. r_1480_9_rvs_complex_formation
   KLMA_50396_folding [cell envelope] → r 1480 9 rvs complex [cytoplasm]

11587. r_1507_4_fwd_complex_formation
   KLMA_50396_folding [cell envelope] → r 1507 4 fwd complex [cytoplasm]

11588. r_1507_4_rvs_complex_formation
   KLMA_50396_folding [cell envelope] → r 1507 4 rvs complex [cytoplasm]

11589. r_1508_4_fwd_complex_formation
   KLMA_50396_folding [cell envelope] → r 1508 4 fwd complex [cytoplasm]

11590. r_1508_4_rvs_complex_formation
   KLMA_50396_folding [cell envelope] → r 1508 4 rvs complex [cytoplasm]

11591. KLMA_50412 Signal peptidase (KLMA_50412_co_translation_TC_sec_SPC_complex)
   H2O [cytoplasm] + KLMA 50412 translocate 3 [cytoplasm] → KLMA_50412 [endoplasmic reticulum] + KLMA_50412_sp [endoplasmic reticulum]

11592. KLMA_50412_ERNG_NG_OSTC_complex ER N-glycosylation (KLMA_50412_ERNG_NG_sec_OSTC_complex)
   2 Glucose(3)Mannose(9)GlucoseNAc(2)-PP-dolichol [endoplasmic reticulum] + KLMA_50412 [endoplasmic reticulum] → 2 dolichyl phosphate[endoplasmic reticulum] + KLMA_50412_G3M9 [endoplasmic reticulum]

11593. KLMA_50412_export sp to cytosol (KLMA_50412_export_sp_to_c)
   KLMA_50412_sp [endoplasmic reticulum] → KLMA 50412 sp [cytoplasm]

11594. KLMA_50412_M9_Survaliancecplx formation of misfoled protein_Yos9p_Hrd1p_Hrd3p (KLMA_50412_ERADL_sec_Sbh1p_Sss1p_Ssh1p_Cdc48p_Ubx2p_Ufd1p_Npl4p_complex)
   8 Ubiquitin for Transfer [cytoplasm] + KLMA_50412_M9_misf_G5 [endoplasmic reticulum] → 8 Ubiquitin [cytoplasm] + KLMA 50412 M9 misf G6 [cytoplasm]

11595. KLMA 50412 M9 ERAD sec Dsk2p Rad23p Png1p Uba1p complex (KLMA_50412_ERAD7A_sec_Dsk2p_Rad23p_Png1p_Uba1p_complex)
   KLMA 50412 M9 misf G6 [cytoplasm] → 4 N-acetyl-alpha-D-glucosamine 1-phosphate [cytoplasm] + 14 D-mannose [endoplasmic reticulum] + KLMA 50412 misfolding [cytoplasm]

11596. KLMA 50412 M8 GNG G4 mature transportFromGolgiToOthercompartment (KLMA_50412_transportFromGolgiToOthercompartment)
   KLMA 50412 M8 GNG G4 mature[Golgi] [Golgi] → KLMA 50412 folding [cytoplasm]

11597. KLMA_50433_Post_translation_PSTA_sec_BIP_NEFS_complex
   8 ATP [cytoplasm] + 8 H2O [cytoplasm] + KLMA 50433 translocate 3 [cytoplasm] → 8 H+ [cytoplasm] + 8 ADP [cytoplasm] + 8 phosphate [cytoplasm] + KLMA_50433 [endoplasmic reticulum]

11598. KLMA_50433_Survaliancecplx formation of misfoled protein_Yos9p_Hrd1p_Hrd3p (KLMA_50433_ERADL_sec_Sbh1p_Sss1p_Ssh1p_Cdc48p_Ubx2p_Ufd1p_Npl4p_complex)
   8 Ubiquitin for Transfer [cytoplasm] + KLMA_50433_misf_G5 [endoplasmic reticulum] → 8 Ubiquitin [cytoplasm] + KLMA 50433 misf G6 [cytoplasm]

11599. KLMA 50433 mature LDSV Arf1p Sec3p Sec5p Sec6p Sec8p Sec10p Sec15p Exo70p Exo84p Sec4p Chc1p Clc1p (KLMA_50433_LDSV_sec_Arf1p_Sec3p_Sec5p_Sec6p_Sec8p_Sec10p_Sec15p_Exo70p_Exo84p_Sec4p_Chc1p_Clc1p_complex)
   H2O [cytoplasm] + GTP [cytoplasm] + KLMA 50433 mature[Golgi] [Golgi] → H+ [cytoplasm] + phosphate [cytoplasm] + GDP [cytoplasm] + KLMA_50433_folding [cell envelope]

11600. r_1405_8_fwd_complex_formation
   KLMA_50433_folding [cell envelope] → r 1405 8 fwd complex [cytoplasm]

11601. r_1405_8_rvs_complex_formation
   KLMA_50433_folding [cell envelope] → r 1405 8 rvs complex [cytoplasm]

11602. r_1407_9_fwd_complex_formation
   KLMA_50433_folding [cell envelope] → r 1407 9 fwd complex [cytoplasm]

11603. r_1407_9_rvs_complex_formation
   KLMA_50433_folding [cell envelope] → r 1407 9 rvs complex [cytoplasm]

11604. r_1408_7_fwd_complex_formation
   KLMA_50433_folding [cell envelope] → r 1408 7 fwd complex [cytoplasm]

11605. r_1408_7_rvs_complex_formation
   KLMA_50433_folding [cell envelope] → r 1408 7 rvs complex [cytoplasm]

11606. r_1409_9_fwd_complex_formation
   KLMA_50433_folding [cell envelope] → r 1409 9 fwd complex [cytoplasm]

11607. r_1409_9_rvs_complex_formation
   KLMA_50433_folding [cell envelope] → r 1409 9 rvs complex [cytoplasm]

11608. r_1410_5_fwd_complex_formation
   KLMA_50433_folding [cell envelope] → r 1410 5 fwd complex [cytoplasm]

11609. r_1410_5_rvs_complex_formation
   KLMA_50433_folding [cell envelope] → r 1410 5 rvs complex [cytoplasm]

11610. r_1411_5_fwd_complex_formation
   KLMA_50433_folding [cell envelope] → r 1411 5 fwd complex [cytoplasm]

11611. r_1411_5_rvs_complex_formation
   KLMA_50433_folding [cell envelope] → r 1411 5 rvs complex [cytoplasm]

11612. r_1412_7_fwd_complex_formation
   KLMA_50433_folding [cell envelope] → r 1412 7 fwd complex [cytoplasm]

11613. r_1412_7_rvs_complex_formation
   KLMA_50433_folding [cell envelope] → r 1412 7 rvs complex [cytoplasm]

11614. r_1413_7_fwd_complex_formation
   KLMA_50433_folding [cell envelope] → r 1413 7 fwd complex [cytoplasm]

11615. r_1413_7_rvs_complex_formation
   KLMA_50433_folding [cell envelope] → r 1413 7 rvs complex [cytoplasm]

11616. r_1416_7_fwd_complex_formation
   KLMA_50433_folding [cell envelope] → r 1416 7 fwd complex [cytoplasm]

11617. r_1416_7_rvs_complex_formation
   KLMA_50433_folding [cell envelope] → r 1416 7 rvs complex [cytoplasm]

11618. r_1417_4_fwd_complex_formation
   KLMA_50433_folding [cell envelope] → r 1417 4 fwd complex [cytoplasm]

11619. r_1417_4_rvs_complex_formation
   KLMA_50433_folding [cell envelope] → r 1417 4 rvs complex [cytoplasm]

11620. r_1418_11_fwd_complex_formation
   KLMA_50433_folding [cell envelope] → r 1418 11 fwd complex [cytoplasm]

11621. r_1418_11_rvs_complex_formation
   KLMA_50433_folding [cell envelope] → r 1418 11 rvs complex [cytoplasm]

11622. r_1419_9_fwd_complex_formation
   KLMA_50433_folding [cell envelope] → r 1419 9 fwd complex [cytoplasm]

11623. r_1419_9_rvs_complex_formation
   KLMA_50433_folding [cell envelope] → r 1419 9 rvs complex [cytoplasm]

11624. r_1423_9_fwd_complex_formation
   KLMA_50433_folding [cell envelope] → r 1423 9 fwd complex [cytoplasm]

11625. r_1423_9_rvs_complex_formation
   KLMA_50433_folding [cell envelope] → r 1423 9 rvs complex [cytoplasm]

11626. r_1424_11_fwd_complex_formation
   KLMA_50433_folding [cell envelope] → r 1424 11 fwd complex [cytoplasm]

11627. r_1424_11_rvs_complex_formation
   KLMA_50433_folding [cell envelope] → r 1424 11 rvs complex [cytoplasm]

11628. r_1425_18_fwd_complex_formation
   KLMA_50433_folding [cell envelope] → r 1425 18 fwd complex [cytoplasm]

11629. r_1425_18_rvs_complex_formation
   KLMA_50433_folding [cell envelope] → r 1425 18 rvs complex [cytoplasm]

11630. r_1429_7_fwd_complex_formation
   KLMA_50433_folding [cell envelope] → r 1429 7 fwd complex [cytoplasm]

11631. r_1429_7_rvs_complex_formation
   KLMA_50433_folding [cell envelope] → r 1429 7 rvs complex [cytoplasm]

11632. r_1430_9_fwd_complex_formation
   KLMA_50433_folding [cell envelope] → r 1430 9 fwd complex [cytoplasm]

11633. r_1430_9_rvs_complex_formation
   KLMA_50433_folding [cell envelope] → r 1430 9 rvs complex [cytoplasm]

11634. r_1431_9_fwd_complex_formation
   KLMA_50433_folding [cell envelope] → r 1431 9 fwd complex [cytoplasm]

11635. r_1431_9_rvs_complex_formation
   KLMA_50433_folding [cell envelope] → r 1431 9 rvs complex [cytoplasm]

11636. r_1432_7_fwd_complex_formation
   KLMA_50433_folding [cell envelope] → r 1432 7 fwd complex [cytoplasm]

11637. r_1432_7_rvs_complex_formation
   KLMA_50433_folding [cell envelope] → r 1432 7 rvs complex [cytoplasm]

11638. r_1433_8_fwd_complex_formation
   KLMA_50433_folding [cell envelope] → r 1433 8 fwd complex [cytoplasm]

11639. r_1433_8_rvs_complex_formation
   KLMA_50433_folding [cell envelope] → r 1433 8 rvs complex [cytoplasm]

11640. r_1437_8_fwd_complex_formation
   KLMA_50433_folding [cell envelope] → r 1437 8 fwd complex [cytoplasm]

11641. r_1437_8_rvs_complex_formation
   KLMA_50433_folding [cell envelope] → r 1437 8 rvs complex [cytoplasm]

11642. r_1442_9_fwd_complex_formation
   KLMA_50433_folding [cell envelope] → r 1442 9 fwd complex [cytoplasm]

11643. r_1442_9_rvs_complex_formation
   KLMA_50433_folding [cell envelope] → r 1442 9 rvs complex [cytoplasm]

11644. r_1444_7_fwd_complex_formation
   KLMA_50433_folding [cell envelope] → r 1444 7 fwd complex [cytoplasm]

11645. r_1444_7_rvs_complex_formation
   KLMA_50433_folding [cell envelope] → r 1444 7 rvs complex [cytoplasm]

11646. r_1445_7_fwd_complex_formation
   KLMA_50433_folding [cell envelope] → r 1445 7 fwd complex [cytoplasm]

11647. r_1445_7_rvs_complex_formation
   KLMA_50433_folding [cell envelope] → r 1445 7 rvs complex [cytoplasm]

11648. r_1448_7_fwd_complex_formation
   KLMA_50433_folding [cell envelope] → r 1448 7 fwd complex [cytoplasm]

11649. r_1448_7_rvs_complex_formation
   KLMA_50433_folding [cell envelope] → r 1448 7 rvs complex [cytoplasm]

11650. KLMA_50434 Signal peptidase (KLMA_50434_co_translation_TC_sec_SPC_complex)
   H2O [cytoplasm] + KLMA 50434 translocate 3 [cytoplasm] → KLMA_50434 [endoplasmic reticulum] + KLMA_50434_sp [endoplasmic reticulum]

11651. KLMA_50434_export sp to cytosol (KLMA_50434_export_sp_to_c)
   KLMA_50434_sp [endoplasmic reticulum] → KLMA 50434 sp [cytoplasm]

11652. KLMA_50434_Survaliancecplx formation of misfoled protein_Yos9p_Hrd1p_Hrd3p (KLMA_50434_ERADL_sec_Sbh1p_Sss1p_Ssh1p_Cdc48p_Ubx2p_Ufd1p_Npl4p_complex)
   8 Ubiquitin for Transfer [cytoplasm] + KLMA_50434_misf_G5 [endoplasmic reticulum] → 8 Ubiquitin [cytoplasm] + KLMA 50434 misf G6 [cytoplasm]

11653. KLMA 50434 mature LDSV Arf1p Sec3p Sec5p Sec6p Sec8p Sec10p Sec15p Exo70p Exo84p Sec4p Chc1p Clc1p (KLMA_50434_LDSV_sec_Arf1p_Sec3p_Sec5p_Sec6p_Sec8p_Sec10p_Sec15p_Exo70p_Exo84p_Sec4p_Chc1p_Clc1p_complex)
   H2O [cytoplasm] + GTP [cytoplasm] + KLMA 50434 mature[Golgi] [Golgi] → H+ [cytoplasm] + phosphate [cytoplasm] + GDP [cytoplasm] + KLMA_50434_folding [cell envelope]

11654. r_0146_complex_formation
   KLMA_50434_folding [cell envelope] → r 0146 complex [cytoplasm]

11655. KLMA_50447 Signal peptidase (KLMA_50447_co_translation_TC_sec_SPC_complex)
   H2O [cytoplasm] + KLMA 50447 translocate 3 [cytoplasm] → KLMA_50447 [endoplasmic reticulum] + KLMA_50447_sp [endoplasmic reticulum]

11656. KLMA_50447_export sp to cytosol (KLMA_50447_export_sp_to_c)
   KLMA_50447_sp [endoplasmic reticulum] → KLMA 50447 sp [cytoplasm]

11657. KLMA_50447_ERADM_sec_Sbh1p_Sss1p_Ssh1p_Cdc48p_Ubx2p_Ufd1p_Npl4p_complex
   8 Ubiquitin for Transfer [cytoplasm] + KLMA_50447_misf_G5 [endoplasmic reticulum] → 8 Ubiquitin [cytoplasm] + KLMA 50447 misf G6 [cytoplasm]

11658. KLMA 50447 mature GLER COPI formation Arf1p Gea1p Gea2p Rer1p Erd2p Cop1p Sec26p Sec27p Sec21p Ret2p Sec28p Ret3p (KLMA_50447_GLER_COPI_formation_sec_Arf1p_Gea1p_Gea2p_Rer1p_Erd2p_Cop1p_Sec26p_Sec27p_Sec21p_Ret2p_Sec28p_Ret3p_complex)
   2 H2O [cytoplasm] + 2 GTP [cytoplasm] + KLMA 50447 mature[Golgi] [Golgi] → 2 H+ [cytoplasm] + 2 phosphate [cytoplasm] + 2 GDP [cytoplasm] + KLMA 50447 mature COPI G1 [cytoplasm]

11659. KLMA 50447 mature GLER COPI uncoating and fission Rer1p Ret2p Cop1p Sec27p Sec21p Bet1p (KLMA_50447_GLER_COPI_uncoating_and_fission_sec_Rer1p_Ret2p_Cop1p_Sec27p_Sec21p_Bet1p_complex)
   KLMA 50447 mature COPI G1 [cytoplasm] → KLMA_50447_mature [endoplasmic reticulum]

11660. KLMA_50447_mature_GLER3_final demand (KLMA_50447_GLER3_Final_demand)
   KLMA_50447_mature [endoplasmic reticulum] → KLMA_50447_folding [endoplasmic reticulum membrane]

11661. r_1625_2_fwd_complex_formation
   KLMA_50447_folding [endoplasmic reticulum membrane] → r 1625 2 fwd complex [cytoplasm]

11662. r_1625_2_rvs_complex_formation
   KLMA_50447_folding [endoplasmic reticulum membrane] → r 1625 2 rvs complex [cytoplasm]

11663. Importing KLMA_50469 into m (KLMA_50469_importing_m)
   KLMA 50469 peptide [cytoplasm] → KLMA 50469 peptide [mitochondrion]

11664. export KLMA_50469 subunit from m (KLMA_50469_subunit_export_m)
   KLMA 50469 subunit [mitochondrion] → KLMA 50469 subunit [cytoplasm]

11665. KLMA_50482 Signal peptidase (KLMA_50482_co_translation_TC_sec_SPC_complex)
   H2O [cytoplasm] + KLMA 50482 translocate 3 [cytoplasm] → KLMA_50482 [endoplasmic reticulum] + KLMA_50482_sp [endoplasmic reticulum]

11666. KLMA_50482_export sp to cytosol (KLMA_50482_export_sp_to_c)
   KLMA_50482_sp [endoplasmic reticulum] → KLMA 50482 sp [cytoplasm]

11667. KLMA_50482_Survaliancecplx formation of misfoled protein_Yos9p_Hrd1p_Hrd3p (KLMA_50482_ERADL_sec_Sbh1p_Sss1p_Ssh1p_Cdc48p_Ubx2p_Ufd1p_Npl4p_complex)
   8 Ubiquitin for Transfer [cytoplasm] + KLMA_50482_misf_G5 [endoplasmic reticulum] → 8 Ubiquitin [cytoplasm] + KLMA 50482 misf G6 [cytoplasm]

11668. KLMA 50482 mature LDSV Arf1p Sec3p Sec5p Sec6p Sec8p Sec10p Sec15p Exo70p Exo84p Sec4p Chc1p Clc1p (KLMA_50482_LDSV_sec_Arf1p_Sec3p_Sec5p_Sec6p_Sec8p_Sec10p_Sec15p_Exo70p_Exo84p_Sec4p_Chc1p_Clc1p_complex)
   H2O [cytoplasm] + GTP [cytoplasm] + KLMA 50482 mature[Golgi] [Golgi] → H+ [cytoplasm] + phosphate [cytoplasm] + GDP [cytoplasm] + KLMA_50482_folding [cell envelope]

11669. r_1591_1_fwd_complex_formation
   KLMA_50482_folding [cell envelope] → r 1591 1 fwd complex [cytoplasm]

11670. r_1591_1_rvs_complex_formation
   KLMA_50482_folding [cell envelope] → r 1591 1 rvs complex [cytoplasm]

11671. r_1594_fwd_complex_formation
   KLMA_50482_folding [cell envelope] → r 1594 fwd complex [cytoplasm]

11672. r_1594_rvs_complex_formation
   KLMA_50482_folding [cell envelope] → r 1594 rvs complex [cytoplasm]

11673. r_1674_fwd_complex_formation
   KLMA_50482_folding [cell envelope] → r 1674 fwd complex [cytoplasm]

11674. r_1674_rvs_complex_formation
   KLMA_50482_folding [cell envelope] → r 1674 rvs complex [cytoplasm]

11675. r_1683_fwd_complex_formation
   KLMA_50482_folding [cell envelope] → r 1683 fwd complex [cytoplasm]

11676. r_1683_rvs_complex_formation
   KLMA_50482_folding [cell envelope] → r 1683 rvs complex [cytoplasm]

11677. r_1686_fwd_complex_formation
   KLMA_50482_folding [cell envelope] → r 1686 fwd complex [cytoplasm]

11678. r_1686_rvs_complex_formation
   KLMA_50482_folding [cell envelope] → r 1686 rvs complex [cytoplasm]

11679. r_1691_fwd_complex_formation
   KLMA_50482_folding [cell envelope] → r 1691 fwd complex [cytoplasm]

11680. r_1691_rvs_complex_formation
   KLMA_50482_folding [cell envelope] → r 1691 rvs complex [cytoplasm]

11681. r_1693_fwd_complex_formation
   KLMA_50482_folding [cell envelope] → r 1693 fwd complex [cytoplasm]

11682. r_1693_rvs_complex_formation
   KLMA_50482_folding [cell envelope] → r 1693 rvs complex [cytoplasm]

11683. r_1707_fwd_complex_formation
   KLMA_50482_folding [cell envelope] → r 1707 fwd complex [cytoplasm]

11684. r_1707_rvs_complex_formation
   KLMA_50482_folding [cell envelope] → r 1707 rvs complex [cytoplasm]

11685. r_1714_fwd_complex_formation
   KLMA_50482_folding [cell envelope] → r 1714 fwd complex [cytoplasm]

11686. r_1714_rvs_complex_formation
   KLMA_50482_folding [cell envelope] → r 1714 rvs complex [cytoplasm]

11687. r_1717_fwd_complex_formation
   KLMA_50482_folding [cell envelope] → r 1717 fwd complex [cytoplasm]

11688. r_1717_rvs_complex_formation
   KLMA_50482_folding [cell envelope] → r 1717 rvs complex [cytoplasm]

11689. Importing KLMA_50493 into m (KLMA_50493_importing_m)
   KLMA 50493 peptide [cytoplasm] → KLMA 50493 peptide [mitochondrion]

11690. export KLMA_50493 subunit from m (KLMA_50493_subunit_export_m)
   KLMA 50493 subunit [mitochondrion] → KLMA 50493 subunit [cytoplasm]

11691. KLMA_50506 Signal peptidase (KLMA_50506_co_translation_TC_sec_SPC_complex)
   H2O [cytoplasm] + KLMA 50506 translocate 3 [cytoplasm] → KLMA_50506 [endoplasmic reticulum] + KLMA_50506_sp [endoplasmic reticulum]

11692. KLMA_50506_OG_EROG_Pmt2p_Pmt5p_Pmt1p_Pmt6p_Pmt4p_Pmt3p_complex ER O-glycosylation (KLMA_50506_OG_EROG_sec_Pmt2p_Pmt5p_Pmt1p_Pmt6p_Pmt4p_Pmt3p_complex)
   dolichyl D-mannosyl phosphate [endoplasmic reticulum] + KLMA_50506 [endoplasmic reticulum] → dolichyl phosphate[endoplasmic reticulum] + KLMA_50506_OG_M1 [endoplasmic reticulum]

11693. KLMA_50506_OG_M1_ERNG_NG_OSTC_complex ER N-glycosylation (KLMA_50506_ERNG_NG_sec_OSTC_complex)
   5 Glucose(3)Mannose(9)GlucoseNAc(2)-PP-dolichol [endoplasmic reticulum] + KLMA_50506_OG_M1 [endoplasmic reticulum] → 5 dolichyl phosphate[endoplasmic reticulum] + KLMA_50506_OG_M1_G3M9 [endoplasmic reticulum]

11694. KLMA_50506_export sp to cytosol (KLMA_50506_export_sp_to_c)
   KLMA_50506_sp [endoplasmic reticulum] → KLMA 50506 sp [cytoplasm]

11695. KLMA_50506_OG_M1_M9_Survaliancecplx formation of misfoled protein_Yos9p_Hrd1p_Hrd3p (KLMA_50506_ERADL_sec_Sbh1p_Sss1p_Ssh1p_Cdc48p_Ubx2p_Ufd1p_Npl4p_complex)
   8 Ubiquitin for Transfer [cytoplasm] + KLMA_50506_OG_M1_M9_misf_G5 [endoplasmic reticulum] → 8 Ubiquitin [cytoplasm] + KLMA 50506 OG M1 M9 misf G6 [cytoplasm]

11696. KLMA 50506 OG M1 M9 ERAD sec Dsk2p Rad23p Png1p Uba1p complex (KLMA_50506_ERAD7A_sec_Dsk2p_Rad23p_Png1p_Uba1p_complex)
   KLMA 50506 OG M1 M9 misf G6 [cytoplasm] → 10 N-acetyl-alpha-D-glucosamine 1-phosphate [cytoplasm] + 36 D-mannose [endoplasmic reticulum] + KLMA 50506 misfolding [cytoplasm]

11697. KLMA 50506 OG M1 M8 GNG G4 GOG G2 mature LDSV Arf1p Sec3p Sec5p Sec6p Sec8p Sec10p Sec15p Exo70p Exo84p Sec4p Chc1p Clc1p (KLMA_50506_LDSV_sec_Arf1p_Sec3p_Sec5p_Sec6p_Sec8p_Sec10p_Sec15p_Exo70p_Exo84p_Sec4p_Chc1p_Clc1p_complex)
   H2O [cytoplasm] + GTP [cytoplasm] + KLMA 50506 OG M1 M8 GNG G4 GOG G2 mature[Golgi] [Golgi] → H+ [cytoplasm] + phosphate [cytoplasm] + GDP [cytoplasm] + KLMA_50506_folding [cell envelope]

11698. r_1498_fwd_complex_formation
   KLMA_50506_folding [cell envelope] → r 1498 fwd complex [cytoplasm]

11699. r_1498_rvs_complex_formation
   KLMA_50506_folding [cell envelope] → r 1498 rvs complex [cytoplasm]

11700. KLMA_50507_Post_translation_PSTA_sec_BIP_NEFS_complex
   21 ATP [cytoplasm] + 21 H2O [cytoplasm] + KLMA 50507 translocate 3 [cytoplasm] → 21 H+ [cytoplasm] + 21 ADP [cytoplasm] + 21 phosphate [cytoplasm] + KLMA_50507 [endoplasmic reticulum]

11701. KLMA_50507_Survaliancecplx formation of misfoled protein_Yos9p_Hrd1p_Hrd3p (KLMA_50507_ERADL_sec_Sbh1p_Sss1p_Ssh1p_Cdc48p_Ubx2p_Ufd1p_Npl4p_complex)
   8 Ubiquitin for Transfer [cytoplasm] + KLMA_50507_misf_G5 [endoplasmic reticulum] → 8 Ubiquitin [cytoplasm] + KLMA 50507 misf G6 [cytoplasm]

11702. KLMA 50507 mature LDSV Arf1p Sec3p Sec5p Sec6p Sec8p Sec10p Sec15p Exo70p Exo84p Sec4p Chc1p Clc1p (KLMA_50507_LDSV_sec_Arf1p_Sec3p_Sec5p_Sec6p_Sec8p_Sec10p_Sec15p_Exo70p_Exo84p_Sec4p_Chc1p_Clc1p_complex)
   H2O [cytoplasm] + GTP [cytoplasm] + KLMA 50507 mature[Golgi] [Golgi] → H+ [cytoplasm] + phosphate [cytoplasm] + GDP [cytoplasm] + KLMA_50507_folding [cell envelope]

11703. r_1318_24_complex_formation
   KLMA_50507_folding [cell envelope] → r 1318 24 complex [cytoplasm]

11704. r_1319_24_fwd_complex_formation
   KLMA_50507_folding [cell envelope] → r 1319 24 fwd complex [cytoplasm]

11705. r_1319_24_rvs_complex_formation
   KLMA_50507_folding [cell envelope] → r 1319 24 rvs complex [cytoplasm]

11706. r_1322_14_complex_formation
   KLMA_50507_folding [cell envelope] → r 1322 14 complex [cytoplasm]

11707. r_1327_24_complex_formation
   KLMA_50507_folding [cell envelope] → r 1327 24 complex [cytoplasm]

11708. r_1330_24_complex_formation
   KLMA_50507_folding [cell envelope] → r 1330 24 complex [cytoplasm]

11709. r_1332_19_complex_formation
   KLMA_50507_folding [cell envelope] → r 1332 19 complex [cytoplasm]

11710. r_1340_15_complex_formation
   KLMA_50507_folding [cell envelope] → r 1340 15 complex [cytoplasm]

11711. r_1342_24_complex_formation
   KLMA_50507_folding [cell envelope] → r 1342 24 complex [cytoplasm]

11712. r_1345_18_complex_formation
   KLMA_50507_folding [cell envelope] → r 1345 18 complex [cytoplasm]

11713. r_1354_25_complex_formation
   KLMA_50507_folding [cell envelope] → r 1354 25 complex [cytoplasm]

11714. r_1356_23_complex_formation
   KLMA_50507_folding [cell envelope] → r 1356 23 complex [cytoplasm]

11715. r_1357_26_complex_formation
   KLMA_50507_folding [cell envelope] → r 1357 26 complex [cytoplasm]

11716. r_1359_14_complex_formation
   KLMA_50507_folding [cell envelope] → r 1359 14 complex [cytoplasm]

11717. r_1361_25_complex_formation
   KLMA_50507_folding [cell envelope] → r 1361 25 complex [cytoplasm]

11718. r_1362_17_complex_formation
   KLMA_50507_folding [cell envelope] → r 1362 17 complex [cytoplasm]

11719. r_1363_26_complex_formation
   KLMA_50507_folding [cell envelope] → r 1363 26 complex [cytoplasm]

11720. r_1364_24_complex_formation
   KLMA_50507_folding [cell envelope] → r 1364 24 complex [cytoplasm]

11721. r_1365_28_complex_formation
   KLMA_50507_folding [cell envelope] → r 1365 28 complex [cytoplasm]

11722. r_1367_26_complex_formation
   KLMA_50507_folding [cell envelope] → r 1367 26 complex [cytoplasm]

11723. r_1368_24_complex_formation
   KLMA_50507_folding [cell envelope] → r 1368 24 complex [cytoplasm]

11724. r_1369_25_complex_formation
   KLMA_50507_folding [cell envelope] → r 1369 25 complex [cytoplasm]

11725. r_1370_15_complex_formation
   KLMA_50507_folding [cell envelope] → r 1370 15 complex [cytoplasm]

11726. r_1371_25_complex_formation
   KLMA_50507_folding [cell envelope] → r 1371 25 complex [cytoplasm]

11727. r_1373_25_complex_formation
   KLMA_50507_folding [cell envelope] → r 1373 25 complex [cytoplasm]

11728. r_1374_24_complex_formation
   KLMA_50507_folding [cell envelope] → r 1374 24 complex [cytoplasm]

11729. r_1375_25_complex_formation
   KLMA_50507_folding [cell envelope] → r 1375 25 complex [cytoplasm]

11730. r_1376_24_complex_formation
   KLMA_50507_folding [cell envelope] → r 1376 24 complex [cytoplasm]

11731. r_1377_26_complex_formation
   KLMA_50507_folding [cell envelope] → r 1377 26 complex [cytoplasm]

11732. r_1378_26_complex_formation
   KLMA_50507_folding [cell envelope] → r 1378 26 complex [cytoplasm]

11733. r_1379_25_complex_formation
   KLMA_50507_folding [cell envelope] → r 1379 25 complex [cytoplasm]

11734. r_1401_24_complex_formation
   KLMA_50507_folding [cell envelope] → r 1401 24 complex [cytoplasm]

11735. r_1402_24_complex_formation
   KLMA_50507_folding [cell envelope] → r 1402 24 complex [cytoplasm]

11736. r_1403_24_complex_formation
   KLMA_50507_folding [cell envelope] → r 1403 24 complex [cytoplasm]

11737. r_1559_24_complex_formation
   KLMA_50507_folding [cell envelope] → r 1559 24 complex [cytoplasm]

11738. r_1560_24_complex_formation
   KLMA_50507_folding [cell envelope] → r 1560 24 complex [cytoplasm]

11739. Importing KLMA_50513 into m (KLMA_50513_importing_m)
   KLMA 50513 peptide [cytoplasm] → KLMA 50513 peptide [mitochondrion]

11740. export KLMA_50513 subunit from m (KLMA_50513_subunit_export_m)
   KLMA 50513 subunit [mitochondrion] → KLMA 50513 subunit [cytoplasm]

11741. KLMA_50550_Post_translation_PSTA_sec_BIP_NEFS_complex
   4 ATP [cytoplasm] + 4 H2O [cytoplasm] + KLMA 50550 translocate 3 [cytoplasm] → 4 H+ [cytoplasm] + 4 ADP [cytoplasm] + 4 phosphate [cytoplasm] + KLMA_50550 [endoplasmic reticulum]

11742. KLMA_50550_Survaliancecplx formation of misfoled protein_Yos9p_Hrd1p_Hrd3p (KLMA_50550_ERADL_sec_Sbh1p_Sss1p_Ssh1p_Cdc48p_Ubx2p_Ufd1p_Npl4p_complex)
   8 Ubiquitin for Transfer [cytoplasm] + KLMA_50550_misf_G5 [endoplasmic reticulum] → 8 Ubiquitin [cytoplasm] + KLMA 50550 misf G6 [cytoplasm]

11743. KLMA 50550 mature LDSV Arf1p Sec3p Sec5p Sec6p Sec8p Sec10p Sec15p Exo70p Exo84p Sec4p Chc1p Clc1p (KLMA_50550_LDSV_sec_Arf1p_Sec3p_Sec5p_Sec6p_Sec8p_Sec10p_Sec15p_Exo70p_Exo84p_Sec4p_Chc1p_Clc1p_complex)
   H2O [cytoplasm] + GTP [cytoplasm] + KLMA 50550 mature[Golgi] [Golgi] → H+ [cytoplasm] + phosphate [cytoplasm] + GDP [cytoplasm] + KLMA_50550_folding [cell envelope]

11744. r_1223_9_complex_formation
   KLMA_50550_folding [cell envelope] → r 1223 9 complex [cytoplasm]

11745. r_1225_9_complex_formation
   KLMA_50550_folding [cell envelope] → r 1225 9 complex [cytoplasm]

11746. r_1227_8_complex_formation
   KLMA_50550_folding [cell envelope] → r 1227 8 complex [cytoplasm]

11747. r_1229_8_complex_formation
   KLMA_50550_folding [cell envelope] → r 1229 8 complex [cytoplasm]

11748. r_1231_8_complex_formation
   KLMA_50550_folding [cell envelope] → r 1231 8 complex [cytoplasm]

11749. r_1280_8_complex_formation
   KLMA_50550_folding [cell envelope] → r 1280 8 complex [cytoplasm]

11750. r_1287_8_complex_formation
   KLMA_50550_folding [cell envelope] → r 1287 8 complex [cytoplasm]

11751. r_1290_8_complex_formation
   KLMA_50550_folding [cell envelope] → r 1290 8 complex [cytoplasm]

11752. r_1300_7_complex_formation
   KLMA_50550_folding [cell envelope] → r 1300 7 complex [cytoplasm]

11753. r_1302_8_complex_formation
   KLMA_50550_folding [cell envelope] → r 1302 8 complex [cytoplasm]

11754. KLMA_50573 Signal peptidase (KLMA_50573_co_translation_TC_sec_SPC_complex)
   H2O [cytoplasm] + KLMA 50573 translocate 3 [cytoplasm] → KLMA_50573 [endoplasmic reticulum] + KLMA_50573_sp [endoplasmic reticulum]

11755. KLMA_50573_ERNG_NG_OSTC_complex ER N-glycosylation (KLMA_50573_ERNG_NG_sec_OSTC_complex)
   2 Glucose(3)Mannose(9)GlucoseNAc(2)-PP-dolichol [endoplasmic reticulum] + KLMA_50573 [endoplasmic reticulum] → 2 dolichyl phosphate[endoplasmic reticulum] + KLMA_50573_G3M9 [endoplasmic reticulum]

11756. KLMA_50573_export sp to cytosol (KLMA_50573_export_sp_to_c)
   KLMA_50573_sp [endoplasmic reticulum] → KLMA 50573 sp [cytoplasm]

11757. KLMA 50573 M9 ERADM sec Sbh1p Sss1p Ssh1p Cdc48p Ubx2p Ufd1p Npl4p complex (KLMA_50573_ERADM_sec_Sbh1p_Sss1p_Ssh1p_Cdc48p_Ubx2p_Ufd1p_Npl4p_complex)
   8 Ubiquitin for Transfer [cytoplasm] + KLMA_50573_M9_misf_G5 [endoplasmic reticulum] → 8 Ubiquitin [cytoplasm] + KLMA 50573 M9 misf G6 [cytoplasm]

11758. KLMA 50573 M9 ERAD sec Dsk2p Rad23p Png1p Uba1p complex (KLMA_50573_ERAD7A_sec_Dsk2p_Rad23p_Png1p_Uba1p_complex)
   KLMA 50573 M9 misf G6 [cytoplasm] → 4 N-acetyl-alpha-D-glucosamine 1-phosphate [cytoplasm] + 14 D-mannose [endoplasmic reticulum] + KLMA 50573 misfolding [cytoplasm]

11759. KLMA 50573 M8 GNG G4 mature GLER COPI formation Arf1p Gea1p Gea2p Rer1p Erd2p Cop1p Sec26p Sec27p Sec21p Ret2p Sec28p Ret3p (KLMA_50573_GLER_COPI_formation_sec_Arf1p_Gea1p_Gea2p_Rer1p_Erd2p_Cop1p_Sec26p_Sec27p_Sec21p_Ret2p_Sec28p_Ret3p_complex)
   2 H2O [cytoplasm] + 2 GTP [cytoplasm] + KLMA 50573 M8 GNG G4 mature[Golgi] [Golgi] → 2 H+ [cytoplasm] + 2 phosphate [cytoplasm] + 2 GDP [cytoplasm] + KLMA 50573 M8 GNG G4 mature COPI G1 [cytoplasm]

11760. KLMA 50573 M8 GNG G4 mature GLER COPI uncoating and fission Rer1p Ret2p Cop1p Sec27p Sec21p Bet1p (KLMA_50573_GLER_COPI_uncoating_and_fission_sec_Rer1p_Ret2p_Cop1p_Sec27p_Sec21p_Bet1p_complex)
   KLMA 50573 M8 GNG G4 mature COPI G1 [cytoplasm] → KLMA_50573_mature [endoplasmic reticulum]

11761. KLMA_50573_M8_GNG_G4_mature_GLER3_final demand (KLMA_50573_GLER3_Final_demand)
   KLMA_50573_mature [endoplasmic reticulum] → KLMA_50573_folding [endoplasmic reticulum membrane]

11762. r_1601_fwd_complex_formation
   KLMA_50573_folding [endoplasmic reticulum membrane] → r 1601 fwd complex [cytoplasm]

11763. r_1601_rvs_complex_formation
   KLMA_50573_folding [endoplasmic reticulum membrane] → r 1601 rvs complex [cytoplasm]

11764. r_1722_fwd_complex_formation
   KLMA_50573_folding [endoplasmic reticulum membrane] → r 1722 fwd complex [cytoplasm]

11765. r_1722_rvs_complex_formation
   KLMA_50573_folding [endoplasmic reticulum membrane] → r 1722 rvs complex [cytoplasm]

11766. KLMA_50578_Post_translation_PSTA_sec_BIP_NEFS_complex
   8 ATP [cytoplasm] + 8 H2O [cytoplasm] + KLMA 50578 translocate 3 [cytoplasm] → 8 H+ [cytoplasm] + 8 ADP [cytoplasm] + 8 phosphate [cytoplasm] + KLMA_50578 [endoplasmic reticulum]

11767. KLMA_50578_Survaliancecplx formation of misfoled protein_Yos9p_Hrd1p_Hrd3p (KLMA_50578_ERADL_sec_Sbh1p_Sss1p_Ssh1p_Cdc48p_Ubx2p_Ufd1p_Npl4p_complex)
   8 Ubiquitin for Transfer [cytoplasm] + KLMA_50578_misf_G5 [endoplasmic reticulum] → 8 Ubiquitin [cytoplasm] + KLMA 50578 misf G6 [cytoplasm]

11768. KLMA 50578 mature GLER COPI formation Arf1p Gea1p Gea2p Rer1p Erd2p Cop1p Sec26p Sec27p Sec21p Ret2p Sec28p Ret3p (KLMA_50578_GLER_COPI_formation_sec_Arf1p_Gea1p_Gea2p_Rer1p_Erd2p_Cop1p_Sec26p_Sec27p_Sec21p_Ret2p_Sec28p_Ret3p_complex)
   2 H2O [cytoplasm] + 2 GTP [cytoplasm] + KLMA 50578 mature[Golgi] [Golgi] → 2 H+ [cytoplasm] + 2 phosphate [cytoplasm] + 2 GDP [cytoplasm] + KLMA 50578 mature COPI G1 [cytoplasm]

11769. KLMA 50578 mature GLER COPI uncoating and fission Rer1p Ret2p Cop1p Sec27p Sec21p Bet1p (KLMA_50578_GLER_COPI_uncoating_and_fission_sec_Rer1p_Ret2p_Cop1p_Sec27p_Sec21p_Bet1p_complex)
   KLMA 50578 mature COPI G1 [cytoplasm] → KLMA_50578_mature [endoplasmic reticulum]

11770. Importing KLMA_50581 into m (KLMA_50581_importing_m)
   KLMA 50581 peptide [cytoplasm] → KLMA 50581 peptide [mitochondrion]

11771. export KLMA_50581 subunit from m (KLMA_50581_subunit_export_m)
   KLMA 50581 subunit [mitochondrion] → KLMA 50581 subunit [cytoplasm]

11772. KLMA_50597 Signal peptidase (KLMA_50597_co_translation_TC_sec_SPC_complex)
   H2O [cytoplasm] + KLMA 50597 translocate 3 [cytoplasm] → KLMA_50597 [endoplasmic reticulum] + KLMA_50597_sp [endoplasmic reticulum]

11773. KLMA_50597_export sp to cytosol (KLMA_50597_export_sp_to_c)
   KLMA_50597_sp [endoplasmic reticulum] → KLMA 50597 sp [cytoplasm]

11774. KLMA_50597_ERADM_sec_Sbh1p_Sss1p_Ssh1p_Cdc48p_Ubx2p_Ufd1p_Npl4p_complex
   8 Ubiquitin for Transfer [cytoplasm] + KLMA_50597_misf_G5 [endoplasmic reticulum] → 8 Ubiquitin [cytoplasm] + KLMA 50597 misf G6 [cytoplasm]

11775. KLMA 50597 mature GLER COPI formation Arf1p Gea1p Gea2p Rer1p Erd2p Cop1p Sec26p Sec27p Sec21p Ret2p Sec28p Ret3p (KLMA_50597_GLER_COPI_formation_sec_Arf1p_Gea1p_Gea2p_Rer1p_Erd2p_Cop1p_Sec26p_Sec27p_Sec21p_Ret2p_Sec28p_Ret3p_complex)
   2 H2O [cytoplasm] + 2 GTP [cytoplasm] + KLMA 50597 mature[Golgi] [Golgi] → 2 H+ [cytoplasm] + 2 phosphate [cytoplasm] + 2 GDP [cytoplasm] + KLMA 50597 mature COPI G1 [cytoplasm]

11776. KLMA 50597 mature GLER COPI uncoating and fission Rer1p Ret2p Cop1p Sec27p Sec21p Bet1p (KLMA_50597_GLER_COPI_uncoating_and_fission_sec_Rer1p_Ret2p_Cop1p_Sec27p_Sec21p_Bet1p_complex)
   KLMA 50597 mature COPI G1 [cytoplasm] → KLMA_50597_mature [endoplasmic reticulum]

11777. KLMA_50597_mature_GLER3_final demand (KLMA_50597_GLER3_Final_demand)
   KLMA_50597_mature [endoplasmic reticulum] → KLMA_50597_folding [endoplasmic reticulum membrane]

11778. r_0177_2_complex_formation
   KLMA_50597_folding [endoplasmic reticulum membrane] → r 0177 2 complex [cytoplasm]

11779. r_1173_1_fwd_complex_formation
   KLMA_50597_folding [endoplasmic reticulum membrane] → r 1173 1 fwd complex [cytoplasm]

11780. r_1173_1_rvs_complex_formation
   KLMA_50597_folding [endoplasmic reticulum membrane] → r 1173 1 rvs complex [cytoplasm]